Subdoligranulum variabile DSM 15176 (cgj-tang/MAMBO_MCMC_run): Glycine and Serine Metabolism
Organism: Subdoligranulum variabile DSM 15176
4 reactions and 4 genes.
The model file names no subsystems; reactions are grouped by the subsystem or pathway that their identifiers have in BiGG, VMH, KEGG or MetaCyc, so a group may be only a fragment of its pathway.

1. phosphoserine transaminase (PSERT), EC 2.6.1.52
   3-phosphonatooxypyruvate(3-) + L-glutamate(1-) → 2-Oxoglutarate + O-Phospho-L-serine  (cytosol)
   Genes: 411471.5.peg.2618 or 411471.5.peg.3357

2. phosphoserine phosphatase (L-serine) (PSP_L), EC 3.1.3.3
   H2O + O-Phospho-L-serine → phosphate + L-serine  (cytosol)

3. glycine hydroxymethyltransferase, reversible (GHMT2r), EC 2.1.2.1
   L-serine + 5,6,7,8-Tetrahydrofolate ⇌ Glycine + H2O + 5,10-Methylenetetrahydrofolate  (cytosol)
   Genes: 411471.5.peg.2233 or 411471.5.peg.2970

4. L-threonine dehydrogenase (THRD), EC 1.1.1.103
   NAD+ + L-threonine → L-2-amino-3-oxobutanoic acid + H+ + NADH  (cytosol)

Genes: 411471.5.peg.2233, 411471.5.peg.2970, 411471.5.peg.2618, 411471.5.peg.3357